Generated by homology with MetaCyc database (JunGeng/Microbiota-D3): gluconeogenesis II (Methanobacterium thermoautotrophicum)
Organism: Ruminococcus bromii
8 reactions and 13 genes.

1. fructose-bisphosphate aldolase;fructose-1,6-bisphosphate aldolase;D-fructose-1,6-bisphosphate D-glyceraldehyde-3-phosphate-lyase (glycerone-phosphate-forming);fructose bisphosphate aldolase;D-fructose 1,6-bisphosphate aldolase, EC 4.1.2.13
   beta-D-fructose 1,6-bisphosphate ⇌ glycerone phosphate + D-glyceraldehyde 3-phosphate  (system)
   Genes: WP_092978999.1
   Rhea 14732; KEGG R01068

2. triose phosphate isomerase;D-glyceraldehyde-3-phosphate aldose-ketose-isomerase;triosephosphate isomerase;triose-phosphate isomerase, EC 5.3.1.1
   D-glyceraldehyde 3-phosphate ⇌ glycerone phosphate  (system)
   Genes: WP_092973848.1 or WP_092973851.1
   Rhea 18588; KEGG R01015

3. 2,3-bisphosphoglycerate-independent phosphoglycerate mutase;2,3-bisphosphoglycerate-dependent phosphoglycerate mutase;cofactor-independent phosphoglycerate mutase, EC 5.4.2.12
   2-phospho-D-glycerate ⇌ 3-phospho-D-glycerate  (system)
   Genes: WP_092973747.1 or WP_092973842.1
   Rhea 15904; KEGG R01518

4. enolase;phosphoglycerate enolase;phosphopyruvate hydratase, EC 4.2.1.11
   2-phospho-D-glycerate ⇌ phosphoenolpyruvate + H2O  (system)
   Genes: WP_092974938.1
   Rhea 10167; KEGG R00658

5. pyruvate kinase, EC 2.7.1.40
   ADP + phosphoenolpyruvate + H+ → ATP + pyruvate  (system)
   Genes: WP_092978010.1
   Rhea 18157; KEGG R00200

6. pyruvate synthase;pyruvate:ferredoxin oxidoreductase;pyruvate ferredoxin oxidoreductase;pyruvate-ferredoxin oxidoreductase, EC 1.2.7.1
   CoA + 2 Oxidized-ferredoxins + pyruvate ⇌ acetyl-CoA + CO2 + H+ + 2 Reduced-ferredoxins  (system)
   Genes: WP_092978022.1 or WP_092978026.1 or WP_092978028.1 or WP_092978996.1
   Rhea 12768; KEGG R01196

7. pyruvate carboxylase, EC 6.4.1.1
   ATP + hydrogencarbonate + pyruvate → ADP + oxaloacetate + H+ + phosphate  (system)
   Genes: WP_092978895.1
   Rhea 20845; KEGG R00344

8. phosphohexose isomerase;phosphoglucose isomerase;glucose-6-phosphate isomerase;Glucose-6-phosphate isomerase;glucose 6-phosphate isomerase, EC 5.3.1.9
   D-glucose-6-phosphate ⇌ beta-D-fructofuranose 6-phosphate  (system)
   Genes: WP_092976013.1
   Rhea 11819; KEGG R00771